One subsystem of A. niger genome-scale model (opencobra/cobratoolbox), a genome-scale metabolic model of an organism or community that the file does not name: 3 reactions.

- NADPH + D-Xylose <=> NADP(+) + Xylitol in the cytoplasm. D-Xylose reductase (xyrA) (xylitol dehydrogenase) (EC 1.1.1.21), no gene assigned.
- NADP(+) + Xylitol => NADPH + D-Xylulose in the cytoplasm. xylitol dehydrogenase (EC 1.1.1.10), no gene assigned.
- NAD(+) + Xylitol => NADH + D-Xylulose in the cytoplasm. D-Xylulose reductase (xylitol dehydrogenase) (EC 1.1.1.9), no gene assigned.

Subsystem: D-Xylose/D,L-Xylulose/Xylitol metabolism